One subsystem of Path2Models BMID000000140428, a genome-scale metabolic model of Brucella melitensis biotype 1 (strain 16M / ATCC 23456 / NCTC 10094): 1 reaction and 4 genes.
The model assigns no subsystems; reactions are grouped by the KEGG pathway of their KEGG reaction, so a group may be only a fragment of its pathway. Arrows are two-way because the pipeline did not curate directions.

1. Acetyl-CoA:carbon-dioxide ligase (ADP-forming), EC 6.4.1.2
   H(+) + malonyl-CoA(5-) + ADP + phosphate <-> acetyl-CoA(4-) + ATP + bicarbonate  (intracellular)
   Genes: BME_RS00175 [BMEI0039] or accB [BMEI1062] or accC [BMEI1063] or accD [BMEI2020]

Subsystem: Tetracycline biosynthesis